AGORA 1.03 Enterococcus gallinarum EG2: Glycerophospholipid metabolism (part 1 of 2)
Organism: Enterococcus gallinarum EG2
165 reactions and 23 genes.

1. 14-methyl-hexa-decanoyl-ACP[acyl-carrier-protein] transferase (AIHPDCOATA)
   14-methyl-hexa-decanoyl-ACP + Coenzyme A <=> acyl carrier protein + fa12coa,Anteiso-C17:0 CoA Anteisoheptadecanoyl-CoA  (cytosol)
   Genes: g.2381.peg.558

2. 2-methylbutanoyl-CoA[acyl-carrier-protein] transferase (2MBCOATA)
   2-methylbutanoyl-CoA(4-) + acyl carrier protein <=> 2-methylbutanoyl-ACP,2-methylbutyryl-ACP + Coenzyme A  (cytosol)
   Genes: g.2381.peg.558

3. 12-methyl-tetra-decanoyl-ACP[acyl-carrier-protein] transferase (AIPDCOATA)
   12-methyl-tetra-decanoyl-ACP + Coenzyme A <=> acyl carrier protein + fa4coa,Anteiso-C15:0 CoA Anteisopentadecanoyl-CoA  (cytosol)
   Genes: g.2381.peg.558

4. 2-methylpropionyl-CoA[acyl-carrier-protein] transferase (IBCOATA)
   acyl carrier protein + isobutyryl-CoA(4-) <=> 2-methylpropionyl-ACP,isobutyryl-ACP + Coenzyme A  (cytosol)
   Genes: g.2381.peg.558

5. 14-methyl-pentadecanoyl-ACP[acyl-carrier-protein] transferase (IHDCOATA)
   14-methyl-pentadecanoyl-ACP + Coenzyme A <=> acyl carrier protein + fa6coa,Iso-C16:0 CoA Isohexadecanoyl-CoA  (cytosol)
   Genes: g.2381.peg.558

6. 15-methyl-hexa-decanoyl-ACP[acyl-carrier-protein] transferase (IHPDCOATA)
   15-methyl-hexa-decanoyl-ACP + Coenzyme A <=> acyl carrier protein + fa11coa, Iso-C17:0 CoA Isoheptadecanoyl-CoA  (cytosol)
   Genes: g.2381.peg.558

7. 13-methyl-tetra-decanoyl-ACP[acyl-carrier-protein] transferase (IPDCOATA)
   13-methyl-tetra-decanoyl-ACP + Coenzyme A <=> acyl carrier protein + fa3coa,Iso-C15:0 CoA Isopentadecanoyl-CoA  (cytosol)
   Genes: g.2381.peg.558

8. 12-methyl-tridecanoyl-ACP[acyl-carrier-protein] transferase (ITDCOATA)
   12-methyl-tridecanoyl-ACP + Coenzyme A <=> acyl carrier protein + fa1coa,Iso-C14:0 CoA Isotetradecanoyl-CoA  (cytosol)
   Genes: g.2381.peg.558

9. 3-methylbutanoyl-CoA[acyl-carrier-protein] transferase (IVCOATA)
   acyl carrier protein + Isovaleryl-CoA <=> 3-methylbutanoyl-ACP,isovaleryl-ACP + Coenzyme A  (cytosol)
   Genes: g.2381.peg.558

10. hexadecanoyl-ACP[acyl-carrier-protein] transferase (PMTCOATA)
   Coenzyme A + Palmitoyl-ACP (n-C16:0ACP) <=> acyl carrier protein + Palmitoyl-CoA (n-C16:0CoA)  (cytosol)
   Genes: g.2381.peg.558

11. stearyl-ACP[acyl-carrier-protein] transferase (STCOATA)
   Coenzyme A + Octadecanoyl-ACP (n-C18:0ACP) <=> acyl carrier protein + Stearoyl-CoA (n-C18:0CoA)  (cytosol)
   Genes: g.2381.peg.558

12. tetradecanoyl-ACP[acyl-carrier-protein] transferase (TDCOATA)
   Coenzyme A + Myristoyl-ACP (n-C14:0ACP) <=> acyl carrier protein + Tetradecanoyl-CoA (n-C14:0CoA)  (cytosol)
   Genes: g.2381.peg.558

13. myristoyl-1-acylglycerol-3-phosphate O-acyltransferase (ACOAAGPAT140)
   1-tetradecanoyl-sn-glycerol 3-phosphate + Tetradecanoyl-CoA (n-C14:0CoA) => Coenzyme A + 1,2-ditetradecanoyl-sn-glycerol 3-phosphate  (cytosol)
   Genes: g.2381.peg.946

14. CDP-diacylglycerol synthetase (n-C14:0) (DASYN140), EC 2.7.7.41
   CTP + proton + 1,2-ditetradecanoyl-sn-glycerol 3-phosphate => CDP-1,2-ditetradecanoylglycerol + Diphosphate  (cytosol)
   Genes: g.2381.peg.263

15. Phosphatidylglycerol synthase (n-C14:0) (PGSA140)
   CDP-1,2-ditetradecanoylglycerol + Glycerol 3-phosphate => CMP + proton + Phosphatidylglycerophosphate (ditetradecanoyl, n-C14:0)  (cytosol)
   Genes: g.2381.peg.1358

16. Phosphatidylserine syntase (n-C14:0) (PSSA140)
   CDP-1,2-ditetradecanoylglycerol + L-serine => CMP + proton + phosphatidylserine (ditetradecanoyl, n-C14:0)  (cytosol)

17. Phosphatidylserine decarboxylase (n-C14:0) (PSD140)
   proton + phosphatidylserine (ditetradecanoyl, n-C14:0) => carbon dioxide + phosphatidylethanolamine (ditetradecanoyl, n-C14:0)  (cytosol)

18. stearoyl-1-acylglycerol-3-phosphate O-acyltransferase (ACOAAGPAT180)
   1-octadecanoyl-sn-glycerol 3-phosphate + Stearoyl-CoA (n-C18:0CoA) => Coenzyme A + 1,2-dioctadecanoyl-sn-glycerol 3-phosphate  (cytosol)
   Genes: g.2381.peg.946

19. CDP-diacylglycerol synthetase (n-C18:0) (DASYN180), EC 2.7.7.41
   CTP + proton + 1,2-dioctadecanoyl-sn-glycerol 3-phosphate => CDP-1,2-dioctadecanoylglycerol + Diphosphate  (cytosol)
   Genes: g.2381.peg.263

20. Phosphatidylglycerol synthase (n-C18:0) (PGSA180), EC 2.7.8.5
   CDP-1,2-dioctadecanoylglycerol + Glycerol 3-phosphate => CMP + proton + Phosphatidylglycerophosphate (dioctadecanoyl, n-C18:0)  (cytosol)
   Genes: g.2381.peg.1358

21. phosphatidylglycerol phosphate phosphatase (n-C18:0) (PGPP180), EC 3.1.3.27
   Water + Phosphatidylglycerophosphate (dioctadecanoyl, n-C18:0) => Phosphatidylglycerol (dioctadecanoyl, n-C18:0) + hydrogenphosphate  (cytosol)
   Genes: unknown gene

22. stearoyl-cardiolipin synthase (CLPNS180)
   2 Phosphatidylglycerol (dioctadecanoyl, n-C18:0) <=> cardiolipin (tetraoctadecanoyl, n-C18:0) + Glycerol  (cytosol)
   Genes: g.2381.peg.1747 or g.2381.peg.167

23. myristoyl-cardiolipin synthase (CLPNS140)
   2 Phosphatidylglycerol (ditetradecanoyl, n-C14:0) <=> cardiolipin (tetratetradecanoyl, n-C14:0) + Glycerol  (cytosol)
   Genes: g.2381.peg.1747 or g.2381.peg.167

24. palmitoyl-cardiolipin synthase (CLPNS160)
   2 Phosphatidylglycerol (dihexadecanoyl, n-C16:0) <=> cardiolipin (tetrahexadecanoyl, n-C16:0) + Glycerol  (cytosol)
   Genes: g.2381.peg.1747 or g.2381.peg.167

25. anteisopentadecanoyl-cardiolipin synthase (CLPNSAI15)
   2 Phosphatidylglycerol (12-methyl-tetradecanoyl, anteiso-C15) <=> cardiolipin (12-methyl-tetradecanoyl, anteiso-C15) + Glycerol  (cytosol)
   Genes: g.2381.peg.167 or g.2381.peg.1747

26. anteisoheptadecanoyl-cardiolipin synthase (CLPNSAI17)
   2 Phosphatidylglycerol (14-methyl-hexadecanoyl, anteiso-C17) <=> cardiolipin (14-methyl-hexadecanoyl, anteiso-C17) + Glycerol  (cytosol)
   Genes: g.2381.peg.167 or g.2381.peg.1747

27. isotetradecanoyl-cardiolipin synthase (CLPNSI14)
   2 Phosphatidylglycerol (12-methyltridecanoyl, iso-C14) <=> cardiolipin (12-methyl-tridecanoyl, iso-C14) + Glycerol  (cytosol)
   Genes: g.2381.peg.167 or g.2381.peg.1747

28. isopentadecanoyl-cardiolipin synthase (CLPNSI15)
   2 Phosphatidylglycerol (13-methyltetradecanoyl, iso-C15) <=> cardiolipin (13-methyl-tetradecanoyl, iso-C15) + Glycerol  (cytosol)
   Genes: g.2381.peg.1747 or g.2381.peg.167

29. isohexadecanoyl-cardiolipin synthase (CLPNSI16)
   2 Phosphatidylglycerol (14-methylpentadecanoyl, iso-C16) <=> cardiolipin (14-methyl-pentadecanoyl, iso-C16) + Glycerol  (cytosol)
   Genes: g.2381.peg.1747 or g.2381.peg.167

30. isoheptadecanoyl-cardiolipin synthase (CLPNSI17)
   2 Phosphatidylglycerol (15-methyl-hexadecanoyl, iso-C17) <=> cardiolipin (15-methyl-hexadecanoyl, iso-C17) + Glycerol  (cytosol)
   Genes: g.2381.peg.1747 or g.2381.peg.167

31. Glycerol dehydrogenase (GLYCDx), EC 1.1.1.6
   Glycerol + Nicotinamide adenine dinucleotide => glycerone + proton + Nicotinamide adenine dinucleotide - reduced  (cytosol)
   Genes: ((g.2381.peg.1270 or g.2381.peg.1997 or g.2381.peg.2791 or g.2381.peg.1472)) or ((g.2381.peg.1270 or g.2381.peg.1997 or g.2381.peg.1472 or g.2381.peg.2791))

32. Glycerol Kinase (GLYK), EC 2.7.1.30
   ATP + Glycerol => ADP + Glycerol 3-phosphate + proton  (cytosol)
   Genes: g.2381.peg.872

33. glycerol-3-phosphate acyltransferase (C12:0) (G3PAT120), EC 2.3.1.15
   Dodecanoyl-ACP (n-C12:0ACP) + Glycerol 3-phosphate => 1-acyl-sn-glycerol 3-phosphate(2-) + acyl carrier protein  (cytosol)
   Genes: (g.2381.peg.483) and (g.2381.peg.1571)

34. 1-tetradecanoyl-sn-glycerol 3-phosphate O-acyltransferase (n-C12:0) (AGPAT120), EC 2.3.1.51
   1-acyl-sn-glycerol 3-phosphate(2-) + Dodecanoyl-ACP (n-C12:0ACP) => acyl carrier protein + 1,2-didodecanoyl-sn-glycerol 3-phosphate  (cytosol)
   Genes: g.2381.peg.946

35. CDP-diacylglycerol synthetase (n-C12:0) (DASYN120), EC 2.7.7.41
   CTP + proton + 1,2-didodecanoyl-sn-glycerol 3-phosphate => CDP-1,2-didodecanoylglycerol + Diphosphate  (cytosol)
   Genes: g.2381.peg.263

36. Phosphatidylglycerol synthase (n-C12:0) (PGSA120), EC 2.7.8.5
   CDP-1,2-didodecanoylglycerol + Glycerol 3-phosphate => CMP + proton + Phosphatidylglycerophosphate (didodecanoyl, n-C12:0)  (cytosol)
   Genes: g.2381.peg.1358

37. Phosphatidylserine syntase (n-C12:0) (PSSA120), EC 2.7.8.8
   CDP-1,2-didodecanoylglycerol + L-serine => CMP + proton + phosphatidylserine (didodecanoyl, n-C12:0)  (cytosol)

38. Phosphatidylserine decarboxylase (n-C12:0) (PSD120), EC 4.1.1.65
   proton + phosphatidylserine (didodecanoyl, n-C12:0) => carbon dioxide + phosphatidylethanolamine (didodecanoyl, n-C12:0)  (cytosol)

39. Lysophospholipase L1 (2-acylglycerophosphotidate, n-C12:0) (LPLIPAL1A120)
   1-acyl-sn-glycerol 3-phosphate(2-) + Water => laurate + Glycerol 3-phosphate + proton  (cytosol)
   Genes: g.2381.peg.1326

40. glycerol-3-phosphate acyltransferase (C14:0) (G3PAT140), EC 2.3.1.15
   Glycerol 3-phosphate + Myristoyl-ACP (n-C14:0ACP) => 1-tetradecanoyl-sn-glycerol 3-phosphate + acyl carrier protein  (cytosol)
   Genes: (g.2381.peg.1571) and (g.2381.peg.483)

41. 1-tetradecanoyl-sn-glycerol 3-phosphate O-acyltransferase (n-C14:0) (AGPAT140), EC 2.3.1.51
   1-tetradecanoyl-sn-glycerol 3-phosphate + Myristoyl-ACP (n-C14:0ACP) => acyl carrier protein + 1,2-ditetradecanoyl-sn-glycerol 3-phosphate  (cytosol)
   Genes: g.2381.peg.946

42. Lysophospholipase L1 (2-acylglycerophosphotidate, n-C14:0) (LPLIPAL1A140)
   1-tetradecanoyl-sn-glycerol 3-phosphate + Water => Glycerol 3-phosphate + proton + tetradecanoate (n-C14:0)  (cytosol)
   Genes: g.2381.peg.1326

43. glycerol-3-phosphate acyltransferase (C14:1) (G3PAT141), EC 2.3.1.15
   Glycerol 3-phosphate + cis-tetradec-7-enoyl-[acyl-carrier protein] (n-C14:1) => 1-tetradec-7-enoyl-sn-glycerol 3-phosphate + acyl carrier protein  (cytosol)
   Genes: (g.2381.peg.483) and (g.2381.peg.1571)

44. 1-tetradec-7-enoyl-sn-glycerol 3-phosphate O-acyltransferase (n-C14:1) (AGPAT141), EC 2.3.1.51
   1-tetradec-7-enoyl-sn-glycerol 3-phosphate + cis-tetradec-7-enoyl-[acyl-carrier protein] (n-C14:1) => acyl carrier protein + 1,2-ditetradec-7-enoyl-sn-glycerol 3-phosphate  (cytosol)
   Genes: g.2381.peg.946

45. CDP-diacylglycerol synthetase (n-C14:1) (DASYN141), EC 2.7.7.41
   CTP + proton + 1,2-ditetradec-7-enoyl-sn-glycerol 3-phosphate => CDP-1,2-ditetradec-7-enoylglycerol + Diphosphate  (cytosol)
   Genes: g.2381.peg.263

46. Phosphatidylglycerol synthase (n-C14:1) (PGSA141)
   CDP-1,2-ditetradec-7-enoylglycerol + Glycerol 3-phosphate => CMP + proton + Phosphatidylglycerophosphate (ditetradec-7-enoyl, n-C14:1)  (cytosol)
   Genes: g.2381.peg.1358

47. Lysophospholipase L1 (2-acylglycerophosphotidate, n-C14:1) (LPLIPAL1A141)
   1-tetradec-7-enoyl-sn-glycerol 3-phosphate + Water => Glycerol 3-phosphate + proton + tetradecenoate (n-C14:1)  (cytosol)
   Genes: g.2381.peg.1326

48. glycerol-3-phosphate acyltransferase (C16:0) (G3PAT160), EC 2.3.1.15
   Glycerol 3-phosphate + Palmitoyl-ACP (n-C16:0ACP) => 1-hexadecanoyl-sn-glycerol 3-phosphate + acyl carrier protein  (cytosol)
   Genes: (g.2381.peg.1571) and (g.2381.peg.483)

49. palmitoyl-1-acylglycerol-3-phosphate O-acyltransferase (ACOAAGPAT160)
   1-hexadecanoyl-sn-glycerol 3-phosphate + Palmitoyl-CoA (n-C16:0CoA) => Coenzyme A + 1,2-dihexadecanoyl-sn-glycerol 3-phosphate  (cytosol)
   Genes: g.2381.peg.946

50. CDP-diacylglycerol synthetase (n-C16:0) (DASYN160), EC 2.7.7.41
   CTP + proton + 1,2-dihexadecanoyl-sn-glycerol 3-phosphate => CDP-1,2-dihexadecanoylglycerol + Diphosphate  (cytosol)
   Genes: g.2381.peg.263

51. Phosphatidylglycerol synthase (n-C16:0) (PGSA160), EC 2.7.8.5
   CDP-1,2-dihexadecanoylglycerol + Glycerol 3-phosphate => CMP + proton + Phosphatidylglycerophosphate (dihexadecanoyl, n-C16:0)  (cytosol)
   Genes: g.2381.peg.1358

52. Phosphatidylserine syntase (n-C16:0) (PSSA160), EC 2.7.8.8
   CDP-1,2-dihexadecanoylglycerol + L-serine => CMP + proton + phosphatidylserine (dihexadecanoyl, n-C16:0)  (cytosol)

53. Phosphatidylserine decarboxylase (n-C16:0) (PSD160), EC 4.1.1.65
   proton + phosphatidylserine (dihexadecanoyl, n-C16:0) => carbon dioxide + phosphatidylethanolamine (dihexadecanoyl, n-C16:0)  (cytosol)

54. 1-hexadecanoyl-sn-glycerol 3-phosphate O-acyltransferase (n-C16:0) (AGPAT160), EC 2.3.1.51
   1-hexadecanoyl-sn-glycerol 3-phosphate + Palmitoyl-ACP (n-C16:0ACP) => acyl carrier protein + 1,2-dihexadecanoyl-sn-glycerol 3-phosphate  (cytosol)
   Genes: g.2381.peg.946

55. Lysophospholipase L1 (2-acylglycerophosphotidate, n-C16:0) (LPLIPAL1A160)
   1-hexadecanoyl-sn-glycerol 3-phosphate + Water => Glycerol 3-phosphate + proton + Hexadecanoate (n-C16:0)  (cytosol)
   Genes: g.2381.peg.1326

56. glycerol-3-phosphate acyltransferase (C16:1) (G3PAT161), EC 2.3.1.15
   Glycerol 3-phosphate + cis-hexadec-9-enoyl-[acyl-carrier protein] (n-C16:1) => 1-hexadec-9-enoyl-sn-glycerol 3-phosphate + acyl carrier protein  (cytosol)
   Genes: (g.2381.peg.1571) and (g.2381.peg.483)

57. 1-hexadec-7-enoyl-sn-glycerol 3-phosphate O-acyltransferase (n-C16:1) (AGPAT161), EC 2.3.1.51
   1-hexadec-9-enoyl-sn-glycerol 3-phosphate + cis-hexadec-9-enoyl-[acyl-carrier protein] (n-C16:1) => acyl carrier protein + 1,2-dihexadec-9-enoyl-sn-glycerol 3-phosphate  (cytosol)
   Genes: g.2381.peg.946

58. CDP-diacylglycerol synthetase (n-C16:1) (DASYN161), EC 2.7.7.41
   CTP + proton + 1,2-dihexadec-9-enoyl-sn-glycerol 3-phosphate => CDP-1,2-dihexadec-9-enoylglycerol + Diphosphate  (cytosol)
   Genes: g.2381.peg.263

59. Phosphatidylglycerol synthase (n-C16:1) (PGSA161), EC 2.7.8.5
   CDP-1,2-dihexadec-9-enoylglycerol + Glycerol 3-phosphate => CMP + proton + Phosphatidylglycerophosphate (dihexadec-9-enoyl, n-C16:1)  (cytosol)
   Genes: g.2381.peg.1358

60. Lysophospholipase L1 (2-acylglycerophosphotidate, n-C16:1) (LPLIPAL1A161)
   1-hexadec-9-enoyl-sn-glycerol 3-phosphate + Water => Glycerol 3-phosphate + proton + Hexadecenoate (n-C16:1)  (cytosol)
   Genes: g.2381.peg.1326

61. glycerol-3-phosphate acyltransferase (C18:0) (G3PAT180), EC 2.3.1.15
   Glycerol 3-phosphate + Octadecanoyl-ACP (n-C18:0ACP) => 1-octadecanoyl-sn-glycerol 3-phosphate + acyl carrier protein  (cytosol)
   Genes: (g.2381.peg.483) and (g.2381.peg.1571)

62. 1-octadecanoyl-sn-glycerol 3-phosphate O-acyltransferase (n-C18:0) (AGPAT180), EC 2.3.1.51
   1-octadecanoyl-sn-glycerol 3-phosphate + Octadecanoyl-ACP (n-C18:0ACP) => acyl carrier protein + 1,2-dioctadecanoyl-sn-glycerol 3-phosphate  (cytosol)
   Genes: g.2381.peg.946

63. Phosphatidate phosphatase (n-C18:0) (PAPA180)
   Water + 1,2-dioctadecanoyl-sn-glycerol 3-phosphate => 1,2-Diacyl-sn-glycerol (dioctadecanoyl, n-C18:0) + hydrogenphosphate  (cytosol)

64. diacylglycerol kinase (n-C18:0) (DAGK180)
   1,2-Diacyl-sn-glycerol (dioctadecanoyl, n-C18:0) + ATP => ADP + proton + 1,2-dioctadecanoyl-sn-glycerol 3-phosphate  (cytosol)
   Genes: g.2381.peg.2297

65. Lysophospholipase L1 (2-acylglycerophosphotidate, n-C18:0) (LPLIPAL1A180)
   1-octadecanoyl-sn-glycerol 3-phosphate + Water => Glycerol 3-phosphate + proton + octadecanoate (n-C18:0)  (cytosol)
   Genes: g.2381.peg.1326

66. glycerol-3-phosphate acyltransferase (C18:1) (G3PAT181), EC 2.3.1.15
   Glycerol 3-phosphate + cis-octadec-11-enoyl-[acyl-carrier protein] (n-C18:1) => 1-octadec-11-enoyl-sn-glycerol 3-phosphate + acyl carrier protein  (cytosol)
   Genes: (g.2381.peg.1571) and (g.2381.peg.483)

67. 1-octadec-7-enoyl-sn-glycerol 3-phosphate O-acyltransferase (n-C18:1) (AGPAT181), EC 2.3.1.51
   1-octadec-11-enoyl-sn-glycerol 3-phosphate + cis-octadec-11-enoyl-[acyl-carrier protein] (n-C18:1) => acyl carrier protein + 1,2-dioctadec-11-enoyl-sn-glycerol 3-phosphate  (cytosol)
   Genes: g.2381.peg.946

68. CDP-diacylglycerol synthetase (n-C18:1) (DASYN181), EC 2.7.7.41
   CTP + proton + 1,2-dioctadec-11-enoyl-sn-glycerol 3-phosphate => CDP-1,2-dioctadec-11-enoylglycerol + Diphosphate  (cytosol)
   Genes: g.2381.peg.263

69. Phosphatidylglycerol synthase (n-C18:1) (PGSA181), EC 2.7.8.5
   CDP-1,2-dioctadec-11-enoylglycerol + Glycerol 3-phosphate => CMP + proton + Phosphatidylglycerophosphate (dioctadec-11-enoyl, n-C18:1)  (cytosol)
   Genes: g.2381.peg.1358

70. Phosphatidylserine syntase (n-C18:1) (PSSA181), EC 2.7.8.8
   CDP-1,2-dioctadec-11-enoylglycerol + L-serine => CMP + proton + phosphatidylserine (dioctadec-11-enoyl, n-C18:1)  (cytosol)

71. Phosphatidylserine decarboxylase (n-C18:1) (PSD181), EC 4.1.1.65
   proton + phosphatidylserine (dioctadec-11-enoyl, n-C18:1) => carbon dioxide + phosphatidylethanolamine (dioctadec-11-enoyl, n-C18:1)  (cytosol)

72. Lysophospholipase L1 (2-acylglycerophosphotidate, n-C18:1) (LPLIPAL1A181)
   1-octadec-11-enoyl-sn-glycerol 3-phosphate + Water => Glycerol 3-phosphate + proton + octadecenoate (n-C18:1)  (cytosol)
   Genes: g.2381.peg.1326

73. anteisopentadecanoyl-glycerol-3-phosphate O-acyltransferase (G3PATAI15)
   fa4coa,Anteiso-C15:0 CoA Anteisopentadecanoyl-CoA + Glycerol 3-phosphate + proton => 1-anteisopentadecanoyl-sn-glycerol 3-phosphate (12-methyl-tetradecanoyl, anteiso-C15) + Coenzyme A  (cytosol)
   Genes: (g.2381.peg.1571) and (g.2381.peg.483)

74. anteisopentadecanoyl-1-acylglycerol-3-phosphate O-acyltransferase (ACOAAGPATAI15)
   1-anteisopentadecanoyl-sn-glycerol 3-phosphate (12-methyl-tetradecanoyl, anteiso-C15) + fa4coa,Anteiso-C15:0 CoA Anteisopentadecanoyl-CoA => Coenzyme A + proton + 1,2-dianteisopentadecanoyl-sn-glycerol 3-phosphate (12-methyl-tetradecanoyl, anteiso-C15)  (cytosol)
   Genes: g.2381.peg.946

75. anteisopentadecanoyl-phosphatidate cytidylyltransferase (DASYNAI15)
   CTP + proton + 1,2-dianteisopentadecanoyl-sn-glycerol 3-phosphate (12-methyl-tetradecanoyl, anteiso-C15) => CDP-1,2-dianteisopentadecanoylglycerol (12-methyl-tetradecanoyl, anteiso-C15) + Diphosphate  (cytosol)
   Genes: g.2381.peg.263

76. anteisopentadecanoyl-CDPdiacylglycerolsn-glycerol-3-phosphate 3-phosphatidyltransferase (PGSAAI15)
   CDP-1,2-dianteisopentadecanoylglycerol (12-methyl-tetradecanoyl, anteiso-C15) + Glycerol 3-phosphate => CMP + proton + Phosphatidylglycerophosphate (12-methyl-tetradecanoyl, anteiso-C15)  (cytosol)
   Genes: g.2381.peg.1358

77. anteisoheptadecanoyl-glycerol-3-phosphate O-acyltransferase (G3PATAI17)
   fa12coa,Anteiso-C17:0 CoA Anteisoheptadecanoyl-CoA + Glycerol 3-phosphate => 1-anteisoheptadecanoyl-sn-glycerol 3-phosphate (14-methyl-hexadecanoyl, anteiso-C17) + Coenzyme A  (cytosol)
   Genes: (g.2381.peg.1571) and (g.2381.peg.483)

78. anteisoheptadecanoyl-1-acylglycerol-3-phosphate O-acyltransferase (ACOAAGPATAI17)
   1-anteisoheptadecanoyl-sn-glycerol 3-phosphate (14-methyl-hexadecanoyl, anteiso-C17) + fa12coa,Anteiso-C17:0 CoA Anteisoheptadecanoyl-CoA => Coenzyme A + 1,2-dianteisoheptadecanoyl-sn-glycerol 3-phosphate (14-methyl-hexadecanoyl, anteiso-C17)  (cytosol)
   Genes: g.2381.peg.946

79. anteisoheptadecanoyl-phosphatidate cytidylyltransferase (DASYNAI17)
   CTP + proton + 1,2-dianteisoheptadecanoyl-sn-glycerol 3-phosphate (14-methyl-hexadecanoyl, anteiso-C17) => CDP-1,2-dianteisoheptadecanoylglycerol (14-methyl-hexadecanoyl, anteiso-C17) + Diphosphate  (cytosol)
   Genes: g.2381.peg.263

80. anteisoheptadecanoyl-CDPdiacylglycerolsn-glycerol-3-phosphate 3-phosphatidyltransferase (PGSAAI17)
   CDP-1,2-dianteisoheptadecanoylglycerol (14-methyl-hexadecanoyl, anteiso-C17) + Glycerol 3-phosphate => CMP + proton + Phosphatidylglycerophosphate (14-methyl-hexadecanoyl, anteiso-C17)  (cytosol)
   Genes: g.2381.peg.1358

81. anteisoheptadecanoyl-Phosphatidylglycerophosphate phosphohydrolase (PGPPAI17)
   Water + Phosphatidylglycerophosphate (14-methyl-hexadecanoyl, anteiso-C17) => Phosphatidylglycerol (14-methyl-hexadecanoyl, anteiso-C17) + hydrogenphosphate  (cytosol)
   Genes: unknown gene

82. anteisoheptadecanoyl-CDPdiacylglycerol-serine O-phosphatidyltransferase (PSSAAI17)
   CDP-1,2-dianteisoheptadecanoylglycerol (14-methyl-hexadecanoyl, anteiso-C17) + L-serine => CMP + proton + Phosphatidylserine (14-methyl-hexadecanoyl, anteiso-C17)  (cytosol)
   Genes: unknown gene

83. anteisoheptadecanoyl-phosphatidylserine decarboxylase (PSDAI17)
   proton + Phosphatidylserine (14-methyl-hexadecanoyl, anteiso-C17) => carbon dioxide + Phosphatidylethanolamine (14-methyl-hexadecanoyl, anteiso-C17)  (cytosol)
   Genes: unknown gene

84. anteisoheptadecanoyl-phosphatidic acid phosphatase (PAAI17P)
   Water + 1,2-dianteisoheptadecanoyl-sn-glycerol 3-phosphate (14-methyl-hexadecanoyl, anteiso-C17) => 1,2-Dianteisoheptadecanoyl-sn-glycerol + hydrogenphosphate  (cytosol)